Pathway: Glutathione metabolism - Bacillus thuringiensis serovar kurstaki HD-1
KEGG pathway bthi00480
Organism: Bacillus thuringiensis serovar kurstaki HD-1 (Prokaryotes > Bacteria > Bacilli > Bacillus)
Derived from the reference map by orthology, which does not show that the pathway is active here.
Class: Metabolism > Metabolism of other amino acids

[Reactions]
5-Oxoproline => L-Glutamate. ATP + 5-Oxoproline + 2 H2O <=> ADP + Orthophosphate + L-Glutamate (R00251, EC 3.5.2.9). Catalysed by 5-oxoprolinase (ATP-hydrolysing) subunit A: BTK_14330.
Glutathione => Glutathione disulfide. Hydrogen peroxide + 2 Glutathione <=> Glutathione disulfide + 2 H2O (R00274, EC 1.11.1.9). Catalysed by glutathione peroxidase: BTK_11720.
Cys-Gly => Glycine + L-Cysteine. Cys-Gly + H2O <=> L-Cysteine + Glycine (R00899, EC 3.4.11.1, 3.4.13.-). Catalysed by leucyl aminopeptidase: BTK_25740; dipeptidase D: BTK_13420.
R-S-Cysteinylglycine => S-Substituted L-cysteine + Glycine. R-S-Cysteinylglycine + H2O <=> S-Substituted L-cysteine + Glycine (R04951, EC 3.4.11.1, 3.4.13.-). Catalysed by leucyl aminopeptidase: BTK_25740; dipeptidase D: BTK_13420.
NADP+ => NADPH. Isocitrate + NADP+ <=> 2-Oxoglutarate + CO2 + NADPH + H+ (R00267, EC 1.1.1.42). Catalysed by isocitrate dehydrogenase: BTK_24105.
NADP+ => NADPH. 6-Phospho-D-gluconate + NADP+ <=> D-Ribulose 5-phosphate + CO2 + NADPH + H+ (R01528, EC 1.1.1.44). Catalysed by 6-phosphogluconate dehydrogenase: BTK_12460, BTK_17890.
NADP+ => NADPH. beta-D-Glucose 6-phosphate + NADP+ <=> D-Glucono-1,5-lactone 6-phosphate + NADPH + H+ (R02736, EC 1.1.1.363, 1.1.1.49). Catalysed by glucose-6-phosphate 1-dehydrogenase: BTK_17900.
Putrescine => Spermidine. S-Adenosylmethioninamine + Putrescine <=> 5'-Methylthioadenosine + Spermidine (R01920, EC 2.5.1.16). Catalysed by spermidine synthase: BTK_28505.
Cadaverine => Aminopropylcadaverine. S-Adenosylmethioninamine + Cadaverine <=> 5'-Methylthioadenosine + Aminopropylcadaverine (R08359, EC 2.5.1.16). Catalysed by spermidine synthase: BTK_28505.

[Compounds on the reference map, across all species]
NADPH; NADP+; Acetyl-CoA; L-Glutamate; Glycine; Glutathione; Ascorbate; L-Ornithine; L-Cysteine; Glutathione disulfide; Putrescine; L-Amino acid; Spermidine; gamma-L-Glutamyl-L-cysteine; Spermine; RX; Cys-Gly; Cadaverine; 5-Oxoproline; Trypanothione; R-S-Glutathione; Trypanothione disulfide; Bis-gamma-glutamylcystine; (5-L-Glutamyl)-L-amino acid; Dehydroascorbate; S-Substituted L-cysteine; S-Substituted N-acetyl-L-cysteine; R-S-Cysteinylglycine; Glutathionylspermidine; Glutathionylspermine; Bis(glutathionyl)spermine; Bis(glutathionyl)spermine disulfide; Aminopropylcadaverine; Glutathionylaminopropylcadaverine; Homotrypanothione; Homotrypanothione disulfide; Tryparedoxin; Tryparedoxin disulfide

[Related pathways]
Arginine biosynthesis; Alanine, aspartate and glutamate metabolism; Cysteine and methionine metabolism; Taurine and hypotaurine metabolism; Cyanoamino acid metabolism
